# Pinene, camphor and geraniol degradation - Staphylococcus aureus subsp. aureus MW2 (CA-MRSA)
KEGG pathway sam00907
Organism: Staphylococcus aureus subsp. aureus MW2 (CA-MRSA) (Prokaryotes > Bacteria > Bacilli > Staphylococcus)
Projected from a reference pathway through KEGG orthologs, so not all of it need apply to this organism.
Class: Metabolism > Metabolism of terpenoids and polyketides

## Reactions
  7-Methyl-3-oxo-6-octenoyl-CoA => 5-Methylhex-4-enoyl-CoA. 7-Methyl-3-oxo-6-octenoyl-CoA + CoA <=> 5-Methylhex-4-enoyl-CoA + Acetyl-CoA (R08091, EC 2.3.1.16). Catalysed by acetyl-CoA acyltransferase: ORFID:MW0207 (MW0207).
  5-Methyl-3-oxo-4-hexenoyl-CoA => 3-Methylcrotonyl-CoA. 5-Methyl-3-oxo-4-hexenoyl-CoA + CoA <=> 3-Methylcrotonyl-CoA + Acetyl-CoA (R08095, EC 2.3.1.16). Catalysed by acetyl-CoA acyltransferase: ORFID:MW0207.
